One subsystem of recon3d_qflux (kemplab/FBA-pipeline), a genome-scale metabolic model of Homo sapiens: 1972 reactions and 40 genes (part 2 of 5).

34. HMR_0552, EC 2.3.1.6
   0.002 Adrenoyl Coenzyme A + 0.002 Arachidoyl Coenzyme A + 0.0136 Arachidonoyl Coenzyme A + 0.557 Palmitoyl Coenzyme A (N-C16:0 Coenzyme A) + 0.002 Palmitoleyl Coenzyme A + 0.011 Myristoyl Coenzyme A + 0.0075 Alpha-Linolenoyl Coenzyme A + 0.002 Gamma-Linolenoyl Coenzyme A + 0.002 Stearidonoyl Coenzyme A + 0.002 Dihomo-Gamma-Linolenyl Coenzyme A + 0.0068 Eicosa-5,8,11,14,17-All-Cis-Pentaenoyl Coenzyme A + 0.025 Linoleic Coenzyme A + 0.002 Docosa-7,10,13,16,19-All-Cis-Pentaenoyl Coenzyme A + 0.002 (4Z,7Z,10Z,13Z,16Z)-Docosapentaenoyl Coenzyme A + 0.003 Cervonyl Coenzyme A + 0.138 Stearoyl Coenzyme A (N-C18:0 Coenzyme A) + 0.061 Octadecenoyl Coenzyme A (N-C18:1 Coenzyme A) + 0.002 (6Z,9Z)-Octadecadienoyl Coenzyme A + 0.002 Cis-15-Tetracosenoyl Coenzyme A + 0.002 Tetracosanoyl Coenzyme A + 0.002 Hexacosanoyl Coenzyme A + 0.002 (8Z,11Z,14Z,17Z)-Eicosatetraenoyl Coenzyme A + 0.002 Tetracosa-6,9,12,15,18-All-Cis-Pentaenoyl Coenzyme A + 0.002 (9Z,12Z,15Z,18Z,21Z)-Tetracosapentaenoyl Coenzyme A + 0.002 (9Z,12Z,15Z,18Z)-Tetracosatetraenoyl Coenzyme A + 0.002 Tetracosa-6,9,12,15,18,21-All-Cis-Hexaenoyl Coenzyme A + 0.002 Pentadecanoyl Coenzyme A + 0.002 Heptadecanoyl Coenzyme A + 0.002 Lauroyl Coenzyme A + 0.002 Docosanoyl Coenzyme A + 0.002 (11Z,14Z)-Icosadienoyl Coenzyme A + 0.002 10Z,13Z,16Z-Docosatrienoyl Coenzyme A + 0.002 10Z,13Z,16Z,19Z-Docosatetraenoyl Coenzyme A + 0.002 12Z,15Z,18Z,21Z-Tetracosatetraenoyl Coenzyme A + 0.002 11Z-Eicosenoyl Coenzyme A + 0.002 Docosenoyl Coenzyme A + 0.002 Tridecanoyl Coenzyme A + 0.002 9E-Tetradecenoyl Coenzyme A + 0.002 Cis-Myrist-7-Enoyl Coenzyme A + 0.002 5Z-Tetradecenoyl Coenzyme A + 0.0358 7Z-Hexadecenoyl Coenzyme A + 0.002 10Z-Heptadecenoyl Coenzyme A + 0.002 9Z-Heptadecenoyl Coenzyme A + 0.002 13Z-Octadecenoyl Coenzyme A + 0.0453 11Z-Octadecenoyl Coenzyme A + 0.002 9E-Octadecenoic Acid + 0.002 7Z-Octadecenoyl Coenzyme A + 0.002 Nonadecanoyl Coenzyme A + 0.002 13Z-Eicosenoyl Coenzyme A + 0.002 9Z-Eicosenoyl Coenzyme A + 0.002 8Z,11Z-Eicosadienoyl Coenzyme A + 0.002 5Z,8Z,11Z-Eicosatrienoyl Coenzyme A + 0.002 Heneicosanoyl Coenzyme A + 0.002 11Z-Docosenoyl Coenzyme A + 0.002 Tricosanoyl Coenzyme A + 0.002 17Z-Hexacosenoyl Coenzyme A + 0.002 11Z,14Z,17Z-Eicosatrienoyl Coenzyme A + 0.002 13Z,16Z,19Z-Docosatrienoyl Coenzyme A + 0.002 13Z,16Z-Docosadienoyl Coenzyme A => Acyl Coenzyme A-Ld-Sm-Pool  (cytosol) Closed in the default model.

35. HMR_0553, EC 3.1.1.7, 3.1.1.8
   0.0032 Adrenoyl Coenzyme A + 0.0001 Arachidoyl Coenzyme A + 0.0521 Arachidonoyl Coenzyme A + 0.12 Palmitoyl Coenzyme A (N-C16:0 Coenzyme A) + 0.0001 Palmitoleyl Coenzyme A + 0.0024 Myristoyl Coenzyme A + 0.0119 Alpha-Linolenoyl Coenzyme A + 0.003 Gamma-Linolenoyl Coenzyme A + 0.0025 Stearidonoyl Coenzyme A + 0.0023 Dihomo-Gamma-Linolenyl Coenzyme A + 0.0003 Eicosa-5,8,11,14,17-All-Cis-Pentaenoyl Coenzyme A + 0.281 Linoleic Coenzyme A + 0.0018 Docosa-7,10,13,16,19-All-Cis-Pentaenoyl Coenzyme A + 0.0016 (4Z,7Z,10Z,13Z,16Z)-Docosapentaenoyl Coenzyme A + 0.0081 Cervonyl Coenzyme A + 0.0384 Stearoyl Coenzyme A (N-C18:0 Coenzyme A) + 0.4226 Octadecenoyl Coenzyme A (N-C18:1 Coenzyme A) + 0.0001 (6Z,9Z)-Octadecadienoyl Coenzyme A + 0.0001 Cis-15-Tetracosenoyl Coenzyme A + 0.0001 Tetracosanoyl Coenzyme A + 0.0001 Hexacosanoyl Coenzyme A + 0.0001 (8Z,11Z,14Z,17Z)-Eicosatetraenoyl Coenzyme A + 0.0001 Tetracosa-6,9,12,15,18-All-Cis-Pentaenoyl Coenzyme A + 0.0001 (9Z,12Z,15Z,18Z,21Z)-Tetracosapentaenoyl Coenzyme A + 0.0001 (9Z,12Z,15Z,18Z)-Tetracosatetraenoyl Coenzyme A + 0.0001 Tetracosa-6,9,12,15,18,21-All-Cis-Hexaenoyl Coenzyme A + 0.0001 Pentadecanoyl Coenzyme A + 0.0001 Heptadecanoyl Coenzyme A + 0.0001 Lauroyl Coenzyme A + 0.0001 Docosanoyl Coenzyme A + 0.0001 (11Z,14Z)-Icosadienoyl Coenzyme A + 0.0001 10Z,13Z,16Z-Docosatrienoyl Coenzyme A + 0.0001 10Z,13Z,16Z,19Z-Docosatetraenoyl Coenzyme A + 0.0001 12Z,15Z,18Z,21Z-Tetracosatetraenoyl Coenzyme A + 0.0001 11Z-Eicosenoyl Coenzyme A + 0.0001 Docosenoyl Coenzyme A + 0.0001 Tridecanoyl Coenzyme A + 0.0001 9E-Tetradecenoyl Coenzyme A + 0.0001 Cis-Myrist-7-Enoyl Coenzyme A + 0.0001 5Z-Tetradecenoyl Coenzyme A + 0.0229 7Z-Hexadecenoyl Coenzyme A + 0.0001 10Z-Heptadecenoyl Coenzyme A + 0.0001 9Z-Heptadecenoyl Coenzyme A + 0.0001 13Z-Octadecenoyl Coenzyme A + 0.0217 11Z-Octadecenoyl Coenzyme A + 0.0001 9E-Octadecenoic Acid + 0.0001 7Z-Octadecenoyl Coenzyme A + 0.0001 Nonadecanoyl Coenzyme A + 0.0001 13Z-Eicosenoyl Coenzyme A + 0.0001 9Z-Eicosenoyl Coenzyme A + 0.0001 8Z,11Z-Eicosadienoyl Coenzyme A + 0.0001 5Z,8Z,11Z-Eicosatrienoyl Coenzyme A + 0.0001 Heneicosanoyl Coenzyme A + 0.0001 11Z-Docosenoyl Coenzyme A + 0.0001 Tricosanoyl Coenzyme A + 0.0001 17Z-Hexacosenoyl Coenzyme A + 0.0001 11Z,14Z,17Z-Eicosatrienoyl Coenzyme A + 0.0001 13Z,16Z,19Z-Docosatrienoyl Coenzyme A + 0.0001 13Z,16Z-Docosadienoyl Coenzyme A => Acyl Coenzyme A-Bile-Pc-Pool  (cytosol) Closed in the default model.

36. HMR_0555, EC 3.1.4.4
   0.64 1-Hexadecanoyl-Sn-Glycero-3-Phosphate + 0.0001 1-(9Z-Hexadecenoyl)-Glycero-3-Phosphate + 0.082 1-Octadecanoyl-Sn-Glycero-3-Phosphate + 0.122 1-(9Z-Octadecenoyl)-Sn-Glycero-3-Phosphate + 0.0741 1-(9Z,12Z-Octadecadienoyl)-Glycero-3-Phosphate + 0.0024 1-(5Z,8Z,11Z,14Z-Eicosatetraenoyl)-Sn-Glycero-3-Phosphate + 0.0001 1-Dodecanoyl-Glycero-3-Phosphate + 0.0001 1-Tridecanoyl-Sn-Glycero-3-Phosphate (Ammonium Salt) + 0.0096 1-Tetradecanoyl-Sn-Glycero-3-Phosphate + 0.0001 1-(9Z-Tetradecenoyl)-Glycero-3-Phosphate + 0.0001 1-Acylglycerol-3P-7-Tetrade + 0.0001 1-Acylglycerol-3P-5-Tetrade + 0.0001 1-Pentadecanoyl-Glycero-3-Phosphate + 0.0286 1-Acylglycerol-3P-7-Hexade + 0.0001 1-Heptadecanoyl-Glycero-3-Phosphate + 0.0001 1-Acylglycerol-3P-10-Heptade + 0.0001 1-(9Z-Heptadecenoyl)-Sn-Glycero-3-Phosphate (Ammonium Salt) + 0.0001 1-Acylglycerol-3P-13-Octade + 0.0208 1-Acylglycerol-3P-Cis-Vac + 0.0001 1-Acylglycerol-3P-9-Octade + 0.0001 1-Acylglycerol-3P-7-Octade + 0.0001 1-Acylglycerol-3P-6,9-Octa + 0.0001 1-Nonadecanoyl-Glycero-3-Phosphate + 0.0001 1-Eicosanoyl-Glycero-3-Phosphate + 0.0001 1-Acylglycerol-3P-13-Eicose + 0.0001 1-(11Z-Eicosenoyl)-Glycero-3-Phosphate + 0.0001 1-Acylglycerol-3P-9-Eicose + 0.0001 1-Acylglycerol-3P-8,11-Eico + 0.0001 1-Acylglycerol-3P-5,8,11-Eico + 0.0001 1-Heneicosanoyl-Glycero-3-Phosphate + 0.0001 1-Docosanoyl-Glycero-3-Phosphate + 0.0001 1-Acylglycerol-3P-13-Docose + 0.0001 1-(11Z-Docosenoyl)-Glycero-3-Phosphate + 0.0001 1-Acylglycerol-3P-Trico + 0.0001 1-Acylglycerol-3P-Tetraco + 0.0001 1-Acylglycerol-3P-15-Tetra + 0.0001 1-Acylglycerol-3P-Hexacosa + 0.0001 1-Acylglycerol-3P-Hexecose + 0.0037 1-(9Z,12Z,15Z-Octadecatrienoyl)-Glycero-3-Phosphate + 0.0028 1-(6Z,9Z,12Z,15Z-Octadecatetraenoyl)-Glycero-3-Phosphate + 0.0001 1-Acylglycerol-3P-8,11,14,17-Eico + 0.0013 1-(5Z,8Z,11Z,14Z,17Z-Eicosapentaenoyl)-Glycero-3-Phosphate + 0.0017 1-Acylglycerol-3P-7,10,13,16,19-Docosa + 0.0001 1-Acylglycerol-3P-9,12,15,18,21-Tetra + 0.0001 1-Acylglycerol-3P-6,9,12,15,18,21-Tetra + 0.0005 1-(4Z,7Z,10Z,13Z,16Z,19Z-Docosahexaenoyl)-Glycero-3-Phosphate + 0.0001 1-Acylglycerol-3P-11,14,17-Eico + 0.0001 1-Acylglycerol-3P-13,16,19-Doco + 0.0001 1-Acylglycerol-3P-10,13,16,19-Doco + 0.0001 1-Acylglycerol-3P-12,15,18,21-Tetra + 0.0048 1-(6Z,9Z,12Z-Octadecatrienoyl)-Glycero-3-Phosphate + 0.0013 1-(8Z,11Z,14Z-Eicosatrienoyl)-Glycero-3-Phosphate + 0.0001 1-(7Z,10Z,13Z,16Z-Docosatetraenoyl)-Glycero-3-Phosphate + 0.0001 1-Acylglycerol-3P-9,12,15,18-Tetraco + 0.0001 1-Acylglycerol-3P-6,9,12,15,18-Tetraco + 0.0001 1-Acylglycerol-3P-4,7,10,13,16-Docosa + 0.0001 1-(11Z,14Z-Eicosadienoyl)-Glycero-3-Phosphate + 0.0001 1-(13Z,16Z-Docosadienoyl)-Glycero-3-Phosphate + 0.0001 1-Acylglycerol-3P-10,13,16-Docosa => Monoacylglycerol 2  (cytosol) Closed in the default model.

37. HMR_0556, EC 3.1.1.4
   0.2781 1-Hexadecanoyl-Sn-Glycero-3-Phosphate + 0.0005 1-(9Z-Hexadecenoyl)-Glycero-3-Phosphate + 0.1271 1-Octadecanoyl-Sn-Glycero-3-Phosphate + 0.1143 1-(9Z-Octadecenoyl)-Sn-Glycero-3-Phosphate + 0.2479 1-(9Z,12Z-Octadecadienoyl)-Glycero-3-Phosphate + 0.0709 1-(5Z,8Z,11Z,14Z-Eicosatetraenoyl)-Sn-Glycero-3-Phosphate + 0.0005 1-Dodecanoyl-Glycero-3-Phosphate + 0.0005 1-Tridecanoyl-Sn-Glycero-3-Phosphate (Ammonium Salt) + 0.0054 1-Tetradecanoyl-Sn-Glycero-3-Phosphate + 0.0005 1-(9Z-Tetradecenoyl)-Glycero-3-Phosphate + 0.0005 1-Acylglycerol-3P-7-Tetrade + 0.0005 1-Acylglycerol-3P-5-Tetrade + 0.0005 1-Pentadecanoyl-Glycero-3-Phosphate + 0.0105 1-Acylglycerol-3P-7-Hexade + 0.0005 1-Heptadecanoyl-Glycero-3-Phosphate + 0.0005 1-Acylglycerol-3P-10-Heptade + 0.0005 1-(9Z-Heptadecenoyl)-Sn-Glycero-3-Phosphate (Ammonium Salt) + 0.0005 1-Acylglycerol-3P-13-Octade + 0.0271 1-Acylglycerol-3P-Cis-Vac + 0.0005 1-Acylglycerol-3P-9-Octade + 0.0005 1-Acylglycerol-3P-7-Octade + 0.0005 1-Acylglycerol-3P-6,9-Octa + 0.0005 1-Nonadecanoyl-Glycero-3-Phosphate + 0.0005 1-Eicosanoyl-Glycero-3-Phosphate + 0.0005 1-Acylglycerol-3P-13-Eicose + 0.0005 1-(11Z-Eicosenoyl)-Glycero-3-Phosphate + 0.0005 1-Acylglycerol-3P-9-Eicose + 0.0005 1-Acylglycerol-3P-8,11-Eico + 0.0005 1-Acylglycerol-3P-5,8,11-Eico + 0.0005 1-Heneicosanoyl-Glycero-3-Phosphate + 0.0005 1-Docosanoyl-Glycero-3-Phosphate + 0.0005 1-Acylglycerol-3P-13-Docose + 0.0005 1-(11Z-Docosenoyl)-Glycero-3-Phosphate + 0.0005 1-Acylglycerol-3P-Trico + 0.0005 1-Acylglycerol-3P-Tetraco + 0.0005 1-Acylglycerol-3P-15-Tetra + 0.0005 1-Acylglycerol-3P-Hexacosa + 0.0005 1-Acylglycerol-3P-Hexecose + 0.0047 1-(9Z,12Z,15Z-Octadecatrienoyl)-Glycero-3-Phosphate + 0.0026 1-(6Z,9Z,12Z,15Z-Octadecatetraenoyl)-Glycero-3-Phosphate + 0.0178 1-Acylglycerol-3P-8,11,14,17-Eico + 0.0109 1-(5Z,8Z,11Z,14Z,17Z-Eicosapentaenoyl)-Glycero-3-Phosphate + 0.0056 1-Acylglycerol-3P-7,10,13,16,19-Docosa + 0.0005 1-Acylglycerol-3P-9,12,15,18,21-Tetra + 0.0005 1-Acylglycerol-3P-6,9,12,15,18,21-Tetra + 0.0252 1-(4Z,7Z,10Z,13Z,16Z,19Z-Docosahexaenoyl)-Glycero-3-Phosphate + 0.0005 1-Acylglycerol-3P-11,14,17-Eico + 0.0005 1-Acylglycerol-3P-13,16,19-Doco + 0.0005 1-Acylglycerol-3P-10,13,16,19-Doco + 0.0005 1-Acylglycerol-3P-12,15,18,21-Tetra + 0.0036 1-(6Z,9Z,12Z-Octadecatrienoyl)-Glycero-3-Phosphate + 0.0228 1-(8Z,11Z,14Z-Eicosatrienoyl)-Glycero-3-Phosphate + 0.0011 1-(7Z,10Z,13Z,16Z-Docosatetraenoyl)-Glycero-3-Phosphate + 0.0005 1-Acylglycerol-3P-9,12,15,18-Tetraco + 0.0005 1-Acylglycerol-3P-6,9,12,15,18-Tetraco + 0.0039 1-Acylglycerol-3P-4,7,10,13,16-Docosa + 0.0005 1-(11Z,14Z-Eicosadienoyl)-Glycero-3-Phosphate + 0.0005 1-(13Z,16Z-Docosadienoyl)-Glycero-3-Phosphate + 0.0005 1-Acylglycerol-3P-10,13,16-Docosa => 1-Acylglycerol-3P-Ld-Pc-Pool  (cytosol) Closed in the default model.

38. HMR_0557, EC 2.3.1.23
   0.1243 1-Hexadecanoyl-Sn-Glycero-3-Phosphate + 0.0005 1-(9Z-Hexadecenoyl)-Glycero-3-Phosphate + 0.1983 1-Octadecanoyl-Sn-Glycero-3-Phosphate + 0.0619 1-(9Z-Octadecenoyl)-Sn-Glycero-3-Phosphate + 0.1312 1-(9Z,12Z-Octadecadienoyl)-Glycero-3-Phosphate + 0.2125 1-(5Z,8Z,11Z,14Z-Eicosatetraenoyl)-Sn-Glycero-3-Phosphate + 0.0005 1-Dodecanoyl-Glycero-3-Phosphate + 0.0005 1-Tridecanoyl-Sn-Glycero-3-Phosphate (Ammonium Salt) + 0.0319 1-Tetradecanoyl-Sn-Glycero-3-Phosphate + 0.0005 1-(9Z-Tetradecenoyl)-Glycero-3-Phosphate + 0.0005 1-Acylglycerol-3P-7-Tetrade + 0.0005 1-Acylglycerol-3P-5-Tetrade + 0.0005 1-Pentadecanoyl-Glycero-3-Phosphate + 0.0327 1-Acylglycerol-3P-7-Hexade + 0.0005 1-Heptadecanoyl-Glycero-3-Phosphate + 0.0005 1-Acylglycerol-3P-10-Heptade + 0.0005 1-(9Z-Heptadecenoyl)-Sn-Glycero-3-Phosphate (Ammonium Salt) + 0.0005 1-Acylglycerol-3P-13-Octade + 0.0285 1-Acylglycerol-3P-Cis-Vac + 0.0005 1-Acylglycerol-3P-9-Octade + 0.0005 1-Acylglycerol-3P-7-Octade + 0.0005 1-Acylglycerol-3P-6,9-Octa + 0.0005 1-Nonadecanoyl-Glycero-3-Phosphate + 0.0005 1-Eicosanoyl-Glycero-3-Phosphate + 0.0005 1-Acylglycerol-3P-13-Eicose + 0.0005 1-(11Z-Eicosenoyl)-Glycero-3-Phosphate + 0.0005 1-Acylglycerol-3P-9-Eicose + 0.0005 1-Acylglycerol-3P-8,11-Eico + 0.0005 1-Acylglycerol-3P-5,8,11-Eico + 0.0005 1-Heneicosanoyl-Glycero-3-Phosphate + 0.0005 1-Docosanoyl-Glycero-3-Phosphate + 0.0005 1-Acylglycerol-3P-13-Docose + 0.0005 1-(11Z-Docosenoyl)-Glycero-3-Phosphate + 0.0005 1-Acylglycerol-3P-Trico + 0.0005 1-Acylglycerol-3P-Tetraco + 0.0005 1-Acylglycerol-3P-15-Tetra + 0.0005 1-Acylglycerol-3P-Hexacosa + 0.0005 1-Acylglycerol-3P-Hexecose + 0.0166 1-(9Z,12Z,15Z-Octadecatrienoyl)-Glycero-3-Phosphate + 0.0025 1-(6Z,9Z,12Z,15Z-Octadecatetraenoyl)-Glycero-3-Phosphate + 0.0163 1-Acylglycerol-3P-8,11,14,17-Eico + 0.0221 1-(5Z,8Z,11Z,14Z,17Z-Eicosapentaenoyl)-Glycero-3-Phosphate + 0.0067 1-Acylglycerol-3P-7,10,13,16,19-Docosa + 0.0005 1-Acylglycerol-3P-9,12,15,18,21-Tetra + 0.0005 1-Acylglycerol-3P-6,9,12,15,18,21-Tetra + 0.0459 1-(4Z,7Z,10Z,13Z,16Z,19Z-Docosahexaenoyl)-Glycero-3-Phosphate + 0.0005 1-Acylglycerol-3P-11,14,17-Eico + 0.0005 1-Acylglycerol-3P-13,16,19-Doco + 0.0005 1-Acylglycerol-3P-10,13,16,19-Doco + 0.0005 1-Acylglycerol-3P-12,15,18,21-Tetra + 0.0011 1-(6Z,9Z,12Z-Octadecatrienoyl)-Glycero-3-Phosphate + 0.0411 1-(8Z,11Z,14Z-Eicosatrienoyl)-Glycero-3-Phosphate + 0.0007 1-(7Z,10Z,13Z,16Z-Docosatetraenoyl)-Glycero-3-Phosphate + 0.0005 1-Acylglycerol-3P-9,12,15,18-Tetraco + 0.0005 1-Acylglycerol-3P-6,9,12,15,18-Tetraco + 0.0052 1-Acylglycerol-3P-4,7,10,13,16-Docosa + 0.0005 1-(11Z,14Z-Eicosadienoyl)-Glycero-3-Phosphate + 0.0005 1-(13Z,16Z-Docosadienoyl)-Glycero-3-Phosphate + 0.0005 1-Acylglycerol-3P-10,13,16-Docosa => 1-Acylglycerol-3P-Ld-Pe-Pool  (cytosol) Closed in the default model.

39. HMR_0558, EC 3.1.1.5
   0.0337 1-Hexadecanoyl-Sn-Glycero-3-Phosphate + 0.0005 1-(9Z-Hexadecenoyl)-Glycero-3-Phosphate + 0.4731 1-Octadecanoyl-Sn-Glycero-3-Phosphate + 0.0323 1-(9Z-Octadecenoyl)-Sn-Glycero-3-Phosphate + 0.0177 1-(9Z,12Z-Octadecadienoyl)-Glycero-3-Phosphate + 0.2005 1-(5Z,8Z,11Z,14Z-Eicosatetraenoyl)-Sn-Glycero-3-Phosphate + 0.0005 1-Dodecanoyl-Glycero-3-Phosphate + 0.0005 1-Tridecanoyl-Sn-Glycero-3-Phosphate (Ammonium Salt) + 0.0055 1-Tetradecanoyl-Sn-Glycero-3-Phosphate + 0.0005 1-(9Z-Tetradecenoyl)-Glycero-3-Phosphate + 0.0005 1-Acylglycerol-3P-7-Tetrade + 0.0005 1-Acylglycerol-3P-5-Tetrade + 0.0005 1-Pentadecanoyl-Glycero-3-Phosphate + 0.0058 1-Acylglycerol-3P-7-Hexade + 0.0005 1-Heptadecanoyl-Glycero-3-Phosphate + 0.0005 1-Acylglycerol-3P-10-Heptade + 0.0005 1-(9Z-Heptadecenoyl)-Sn-Glycero-3-Phosphate (Ammonium Salt) + 0.0005 1-Acylglycerol-3P-13-Octade + 0.0131 1-Acylglycerol-3P-Cis-Vac + 0.0005 1-Acylglycerol-3P-9-Octade + 0.0005 1-Acylglycerol-3P-7-Octade + 0.0005 1-Acylglycerol-3P-6,9-Octa + 0.0005 1-Nonadecanoyl-Glycero-3-Phosphate + 0.0005 1-Eicosanoyl-Glycero-3-Phosphate + 0.0005 1-Acylglycerol-3P-13-Eicose + 0.0005 1-(11Z-Eicosenoyl)-Glycero-3-Phosphate + 0.0005 1-Acylglycerol-3P-9-Eicose + 0.0005 1-Acylglycerol-3P-8,11-Eico + 0.0005 1-Acylglycerol-3P-5,8,11-Eico + 0.0005 1-Heneicosanoyl-Glycero-3-Phosphate + 0.0005 1-Docosanoyl-Glycero-3-Phosphate + 0.0005 1-Acylglycerol-3P-13-Docose + 0.0005 1-(11Z-Docosenoyl)-Glycero-3-Phosphate + 0.0005 1-Acylglycerol-3P-Trico + 0.0005 1-Acylglycerol-3P-Tetraco + 0.0005 1-Acylglycerol-3P-15-Tetra + 0.0005 1-Acylglycerol-3P-Hexacosa + 0.0005 1-Acylglycerol-3P-Hexecose + 0.0035 1-(9Z,12Z,15Z-Octadecatrienoyl)-Glycero-3-Phosphate + 0.0025 1-(6Z,9Z,12Z,15Z-Octadecatetraenoyl)-Glycero-3-Phosphate + 0.0174 1-Acylglycerol-3P-8,11,14,17-Eico + 0.0286 1-(5Z,8Z,11Z,14Z,17Z-Eicosapentaenoyl)-Glycero-3-Phosphate + 0.0329 1-Acylglycerol-3P-7,10,13,16,19-Docosa + 0.0005 1-Acylglycerol-3P-9,12,15,18,21-Tetra + 0.0005 1-Acylglycerol-3P-6,9,12,15,18,21-Tetra + 0.0931 1-(4Z,7Z,10Z,13Z,16Z,19Z-Docosahexaenoyl)-Glycero-3-Phosphate + 0.0005 1-Acylglycerol-3P-11,14,17-Eico + 0.0005 1-Acylglycerol-3P-13,16,19-Doco + 0.0005 1-Acylglycerol-3P-10,13,16,19-Doco + 0.0005 1-Acylglycerol-3P-12,15,18,21-Tetra + 0.0011 1-(6Z,9Z,12Z-Octadecatrienoyl)-Glycero-3-Phosphate + 0.0089 1-(8Z,11Z,14Z-Eicosatrienoyl)-Glycero-3-Phosphate + 0.0043 1-(7Z,10Z,13Z,16Z-Docosatetraenoyl)-Glycero-3-Phosphate + 0.0005 1-Acylglycerol-3P-9,12,15,18-Tetraco + 0.0005 1-Acylglycerol-3P-6,9,12,15,18-Tetraco + 0.0055 1-Acylglycerol-3P-4,7,10,13,16-Docosa + 0.0005 1-(11Z,14Z-Eicosadienoyl)-Glycero-3-Phosphate + 0.0005 1-(13Z,16Z-Docosadienoyl)-Glycero-3-Phosphate + 0.0005 1-Acylglycerol-3P-10,13,16-Docosa => 1-Acylglycerol-3P-Ld-Ps-Pool  (cytosol) Closed in the default model.

40. HMR_0559, EC 3.1.4.2
   0.0678 1-Hexadecanoyl-Sn-Glycero-3-Phosphate + 0.0005 1-(9Z-Hexadecenoyl)-Glycero-3-Phosphate + 0.3553 1-Octadecanoyl-Sn-Glycero-3-Phosphate + 0.136 1-(9Z-Octadecenoyl)-Sn-Glycero-3-Phosphate + 0.0678 1-(9Z,12Z-Octadecadienoyl)-Glycero-3-Phosphate + 0.2118 1-(5Z,8Z,11Z,14Z-Eicosatetraenoyl)-Sn-Glycero-3-Phosphate + 0.0005 1-Dodecanoyl-Glycero-3-Phosphate + 0.0005 1-Tridecanoyl-Sn-Glycero-3-Phosphate (Ammonium Salt) + 0.0056 1-Tetradecanoyl-Sn-Glycero-3-Phosphate + 0.0005 1-(9Z-Tetradecenoyl)-Glycero-3-Phosphate + 0.0005 1-Acylglycerol-3P-7-Tetrade + 0.0005 1-Acylglycerol-3P-5-Tetrade + 0.0005 1-Pentadecanoyl-Glycero-3-Phosphate + 0.0053 1-Acylglycerol-3P-7-Hexade + 0.0005 1-Heptadecanoyl-Glycero-3-Phosphate + 0.0005 1-Acylglycerol-3P-10-Heptade + 0.0005 1-(9Z-Heptadecenoyl)-Sn-Glycero-3-Phosphate (Ammonium Salt) + 0.0005 1-Acylglycerol-3P-13-Octade + 0.0266 1-Acylglycerol-3P-Cis-Vac + 0.0005 1-Acylglycerol-3P-9-Octade + 0.0005 1-Acylglycerol-3P-7-Octade + 0.0005 1-Acylglycerol-3P-6,9-Octa + 0.0005 1-Nonadecanoyl-Glycero-3-Phosphate + 0.0005 1-Eicosanoyl-Glycero-3-Phosphate + 0.0005 1-Acylglycerol-3P-13-Eicose + 0.0005 1-(11Z-Eicosenoyl)-Glycero-3-Phosphate + 0.0005 1-Acylglycerol-3P-9-Eicose + 0.0005 1-Acylglycerol-3P-8,11-Eico + 0.0005 1-Acylglycerol-3P-5,8,11-Eico + 0.0005 1-Heneicosanoyl-Glycero-3-Phosphate + 0.0005 1-Docosanoyl-Glycero-3-Phosphate + 0.0005 1-Acylglycerol-3P-13-Docose + 0.0005 1-(11Z-Docosenoyl)-Glycero-3-Phosphate + 0.0005 1-Acylglycerol-3P-Trico + 0.0005 1-Acylglycerol-3P-Tetraco + 0.0005 1-Acylglycerol-3P-15-Tetra + 0.0005 1-Acylglycerol-3P-Hexacosa + 0.0005 1-Acylglycerol-3P-Hexecose + 0.0019 1-(9Z,12Z,15Z-Octadecatrienoyl)-Glycero-3-Phosphate + 0.0027 1-(6Z,9Z,12Z,15Z-Octadecatetraenoyl)-Glycero-3-Phosphate + 0.0179 1-Acylglycerol-3P-8,11,14,17-Eico + 0.0043 1-(5Z,8Z,11Z,14Z,17Z-Eicosapentaenoyl)-Glycero-3-Phosphate + 0.0101 1-Acylglycerol-3P-7,10,13,16,19-Docosa + 0.0005 1-Acylglycerol-3P-9,12,15,18,21-Tetra + 0.0005 1-Acylglycerol-3P-6,9,12,15,18,21-Tetra + 0.0269 1-(4Z,7Z,10Z,13Z,16Z,19Z-Docosahexaenoyl)-Glycero-3-Phosphate + 0.0005 1-Acylglycerol-3P-11,14,17-Eico + 0.0005 1-Acylglycerol-3P-13,16,19-Doco + 0.0005 1-Acylglycerol-3P-10,13,16,19-Doco + 0.0005 1-Acylglycerol-3P-12,15,18,21-Tetra + 0.0012 1-(6Z,9Z,12Z-Octadecatrienoyl)-Glycero-3-Phosphate + 0.0228 1-(8Z,11Z,14Z-Eicosatrienoyl)-Glycero-3-Phosphate + 0.0031 1-(7Z,10Z,13Z,16Z-Docosatetraenoyl)-Glycero-3-Phosphate + 0.0005 1-Acylglycerol-3P-9,12,15,18-Tetraco + 0.0005 1-Acylglycerol-3P-6,9,12,15,18-Tetraco + 0.0124 1-Acylglycerol-3P-4,7,10,13,16-Docosa + 0.0005 1-(11Z,14Z-Eicosadienoyl)-Glycero-3-Phosphate + 0.0005 1-(13Z,16Z-Docosadienoyl)-Glycero-3-Phosphate + 0.0005 1-Acylglycerol-3P-10,13,16-Docosa => 1-Acylglycerol-3P-Ld-Pi-Pool  (cytosol) Closed in the default model.

41. HMR_0560, EC 4.3.1.7
   0.557 1-Hexadecanoyl-Sn-Glycero-3-Phosphate + 0.002 1-(9Z-Hexadecenoyl)-Glycero-3-Phosphate + 0.138 1-Octadecanoyl-Sn-Glycero-3-Phosphate + 0.061 1-(9Z-Octadecenoyl)-Sn-Glycero-3-Phosphate + 0.025 1-(9Z,12Z-Octadecadienoyl)-Glycero-3-Phosphate + 0.0136 1-(5Z,8Z,11Z,14Z-Eicosatetraenoyl)-Sn-Glycero-3-Phosphate + 0.002 1-Dodecanoyl-Glycero-3-Phosphate + 0.002 1-Tridecanoyl-Sn-Glycero-3-Phosphate (Ammonium Salt) + 0.011 1-Tetradecanoyl-Sn-Glycero-3-Phosphate + 0.002 1-(9Z-Tetradecenoyl)-Glycero-3-Phosphate + 0.002 1-Acylglycerol-3P-7-Tetrade + 0.002 1-Acylglycerol-3P-5-Tetrade + 0.002 1-Pentadecanoyl-Glycero-3-Phosphate + 0.0358 1-Acylglycerol-3P-7-Hexade + 0.002 1-Heptadecanoyl-Glycero-3-Phosphate + 0.002 1-Acylglycerol-3P-10-Heptade + 0.002 1-(9Z-Heptadecenoyl)-Sn-Glycero-3-Phosphate (Ammonium Salt) + 0.002 1-Acylglycerol-3P-13-Octade + 0.0453 1-Acylglycerol-3P-Cis-Vac + 0.002 1-Acylglycerol-3P-9-Octade + 0.002 1-Acylglycerol-3P-7-Octade + 0.002 1-Acylglycerol-3P-6,9-Octa + 0.002 1-Nonadecanoyl-Glycero-3-Phosphate + 0.002 1-Eicosanoyl-Glycero-3-Phosphate + 0.002 1-Acylglycerol-3P-13-Eicose + 0.002 1-(11Z-Eicosenoyl)-Glycero-3-Phosphate + 0.002 1-Acylglycerol-3P-9-Eicose + 0.002 1-Acylglycerol-3P-8,11-Eico + 0.002 1-Acylglycerol-3P-5,8,11-Eico + 0.002 1-Heneicosanoyl-Glycero-3-Phosphate + 0.002 1-Docosanoyl-Glycero-3-Phosphate + 0.002 1-Acylglycerol-3P-13-Docose + 0.002 1-(11Z-Docosenoyl)-Glycero-3-Phosphate + 0.002 1-Acylglycerol-3P-Trico + 0.002 1-Acylglycerol-3P-Tetraco + 0.002 1-Acylglycerol-3P-15-Tetra + 0.002 1-Acylglycerol-3P-Hexacosa + 0.002 1-Acylglycerol-3P-Hexecose + 0.0075 1-(9Z,12Z,15Z-Octadecatrienoyl)-Glycero-3-Phosphate + 0.002 1-(6Z,9Z,12Z,15Z-Octadecatetraenoyl)-Glycero-3-Phosphate + 0.002 1-Acylglycerol-3P-8,11,14,17-Eico + 0.0068 1-(5Z,8Z,11Z,14Z,17Z-Eicosapentaenoyl)-Glycero-3-Phosphate + 0.002 1-Acylglycerol-3P-7,10,13,16,19-Docosa + 0.002 1-Acylglycerol-3P-9,12,15,18,21-Tetra + 0.002 1-Acylglycerol-3P-6,9,12,15,18,21-Tetra + 0.003 1-(4Z,7Z,10Z,13Z,16Z,19Z-Docosahexaenoyl)-Glycero-3-Phosphate + 0.002 1-Acylglycerol-3P-11,14,17-Eico + 0.002 1-Acylglycerol-3P-13,16,19-Doco + 0.002 1-Acylglycerol-3P-10,13,16,19-Doco + 0.002 1-Acylglycerol-3P-12,15,18,21-Tetra + 0.002 1-(6Z,9Z,12Z-Octadecatrienoyl)-Glycero-3-Phosphate + 0.002 1-(8Z,11Z,14Z-Eicosatrienoyl)-Glycero-3-Phosphate + 0.002 1-(7Z,10Z,13Z,16Z-Docosatetraenoyl)-Glycero-3-Phosphate + 0.002 1-Acylglycerol-3P-9,12,15,18-Tetraco + 0.002 1-Acylglycerol-3P-6,9,12,15,18-Tetraco + 0.002 1-Acylglycerol-3P-4,7,10,13,16-Docosa + 0.002 1-(11Z,14Z-Eicosadienoyl)-Glycero-3-Phosphate + 0.002 1-(13Z,16Z-Docosadienoyl)-Glycero-3-Phosphate + 0.002 1-Acylglycerol-3P-10,13,16-Docosa => 1-Acylglycerol-3P-Ld-Sm-Pool  (cytosol) Closed in the default model.

42. HMR_0561
   0.12 1-Hexadecanoyl-Sn-Glycero-3-Phosphate + 0.0001 1-(9Z-Hexadecenoyl)-Glycero-3-Phosphate + 0.0384 1-Octadecanoyl-Sn-Glycero-3-Phosphate + 0.4226 1-(9Z-Octadecenoyl)-Sn-Glycero-3-Phosphate + 0.281 1-(9Z,12Z-Octadecadienoyl)-Glycero-3-Phosphate + 0.0521 1-(5Z,8Z,11Z,14Z-Eicosatetraenoyl)-Sn-Glycero-3-Phosphate + 0.0001 1-Dodecanoyl-Glycero-3-Phosphate + 0.0001 1-Tridecanoyl-Sn-Glycero-3-Phosphate (Ammonium Salt) + 0.0024 1-Tetradecanoyl-Sn-Glycero-3-Phosphate + 0.0001 1-(9Z-Tetradecenoyl)-Glycero-3-Phosphate + 0.0001 1-Acylglycerol-3P-7-Tetrade + 0.0001 1-Acylglycerol-3P-5-Tetrade + 0.0001 1-Pentadecanoyl-Glycero-3-Phosphate + 0.0229 1-Acylglycerol-3P-7-Hexade + 0.0001 1-Heptadecanoyl-Glycero-3-Phosphate + 0.0001 1-Acylglycerol-3P-10-Heptade + 0.0001 1-(9Z-Heptadecenoyl)-Sn-Glycero-3-Phosphate (Ammonium Salt) + 0.0001 1-Acylglycerol-3P-13-Octade + 0.0217 1-Acylglycerol-3P-Cis-Vac + 0.0001 1-Acylglycerol-3P-9-Octade + 0.0001 1-Acylglycerol-3P-7-Octade + 0.0001 1-Acylglycerol-3P-6,9-Octa + 0.0001 1-Nonadecanoyl-Glycero-3-Phosphate + 0.0001 1-Eicosanoyl-Glycero-3-Phosphate + 0.0001 1-Acylglycerol-3P-13-Eicose + 0.0001 1-(11Z-Eicosenoyl)-Glycero-3-Phosphate + 0.0001 1-Acylglycerol-3P-9-Eicose + 0.0001 1-Acylglycerol-3P-8,11-Eico + 0.0001 1-Acylglycerol-3P-5,8,11-Eico + 0.0001 1-Heneicosanoyl-Glycero-3-Phosphate + 0.0001 1-Docosanoyl-Glycero-3-Phosphate + 0.0001 1-Acylglycerol-3P-13-Docose + 0.0001 1-(11Z-Docosenoyl)-Glycero-3-Phosphate + 0.0001 1-Acylglycerol-3P-Trico + 0.0001 1-Acylglycerol-3P-Tetraco + 0.0001 1-Acylglycerol-3P-15-Tetra + 0.0001 1-Acylglycerol-3P-Hexacosa + 0.0001 1-Acylglycerol-3P-Hexecose + 0.0119 1-(9Z,12Z,15Z-Octadecatrienoyl)-Glycero-3-Phosphate + 0.0025 1-(6Z,9Z,12Z,15Z-Octadecatetraenoyl)-Glycero-3-Phosphate + 0.0001 1-Acylglycerol-3P-8,11,14,17-Eico + 0.0003 1-(5Z,8Z,11Z,14Z,17Z-Eicosapentaenoyl)-Glycero-3-Phosphate + 0.0018 1-Acylglycerol-3P-7,10,13,16,19-Docosa + 0.0001 1-Acylglycerol-3P-9,12,15,18,21-Tetra + 0.0001 1-Acylglycerol-3P-6,9,12,15,18,21-Tetra + 0.0081 1-(4Z,7Z,10Z,13Z,16Z,19Z-Docosahexaenoyl)-Glycero-3-Phosphate + 0.0001 1-Acylglycerol-3P-11,14,17-Eico + 0.0001 1-Acylglycerol-3P-13,16,19-Doco + 0.0001 1-Acylglycerol-3P-10,13,16,19-Doco + 0.0001 1-Acylglycerol-3P-12,15,18,21-Tetra + 0.003 1-(6Z,9Z,12Z-Octadecatrienoyl)-Glycero-3-Phosphate + 0.0023 1-(8Z,11Z,14Z-Eicosatrienoyl)-Glycero-3-Phosphate + 0.0032 1-(7Z,10Z,13Z,16Z-Docosatetraenoyl)-Glycero-3-Phosphate + 0.0001 1-Acylglycerol-3P-9,12,15,18-Tetraco + 0.0001 1-Acylglycerol-3P-6,9,12,15,18-Tetraco + 0.0016 1-Acylglycerol-3P-4,7,10,13,16-Docosa + 0.0001 1-(11Z,14Z-Eicosadienoyl)-Glycero-3-Phosphate + 0.0001 1-(13Z,16Z-Docosadienoyl)-Glycero-3-Phosphate + 0.0001 1-Acylglycerol-3P-10,13,16-Docosa => 1-Acylglycerol-3P-Bile-Pc-Pool  (cytosol) Closed in the default model.

43. HMR_0686, EC 3.2.1.23
   Fatty-Acid-Ld-Tg2-Pool => 0.0032 Adrenic Acid + 0.0521 Arachidonate + 0.0001 Arachidic Acid + 0.0018 Docosapentaenoic Acid + 0.0081 Cervonic Acid, C22:6 N-3 + 0.0016 (4Z,7Z,10Z,13Z,16Z)-Docosa-4,7,10,13,16-Pentaenoic Acid + 0.0023 Dihomo-Gamma-Linolenate + 0.0001 Omega-3-Arachidonic Acid + 0.0001 (9E)-Octadecenoic Acid + 0.0001 Dodecanoic Acid + 0.0024 Tetradecanoic Acid + 0.0001 9E-Tetradecenoic Acid (N-C14:1) + 0.12 Hexadecanoate (N-C16:0) + 0.0229 Hexadecenoate (N-C16:1) + 0.0384 Octadecanoate (N-C18:0) + 0.4226 Octadecenoate (N-C18:1) + 0.281 Linoleate + 0.0001 Linoelaidic Acid (All Trans C18:2) + 0.0001 Pentadecanoic Acid + 0.0001 Margaric Acid + 0.0217 Vaccenic Acid + 0.003 Gamma-Linolenate + 0.0119 Alpha-Linolenate + 0.0025 Stearidonic Acid C18:4, N-3 + 0.0003 Timnodonic Acid C20:5, N-3 + 0.0001 Lignocerate + 0.0001 Nervonic Acid + 0.0001 9Z,12Z,15Z,18Z-Tetracosatetraenoic Acid + 0.0001 6Z,9Z,12Z,15Z,18Z-Tetracosapentaenoic Acid + 0.0001 9Z,12Z,15Z,18Z,21Z-Tetracosapentaenoic Acid + 0.0001 6Z,9Z,12Z,15Z,18Z,21Z-Tetracosahexaenoic Acid + 0.0001 Cerotic Acid + 0.0001 Docosanoic Acid + 0.0001 11-Cis-Eicosenoate + 0.0001 13-Docosenoate + 0.0001 Tridecanoic Acid + 0.0001 7Z-Tetradecenoic Acid + 0.0001 5Z-Tetradecenoic Acid + 0.0001 7Z-Hexadecenoic Acid + 0.0001 10Z-Heptadecenoic Acid + 0.0001 9Z-Heptadecenoic Acid + 0.0001 13Z-Octadecenoic Acid + 0.0001 7Z-Octadecenoic Acid + 0.0001 Nonadecanoic Acid + 0.0001 13Z-Eicosenoic Acid + 0.0001 9Z-Eicosenoic Acid + 0.0001 8Z,11Z-Eicosadienoic Acid + 0.0001 5Z,8Z,11Z-Eicosatrienoic Acid + 0.0001 Heneicosanoic Acid + 0.0001 11Z-Docosenoic Acid + 0.0001 Tricosanoic Acid + 0.0001 17Z-Hexacosenoic Acid + 0.0001 11Z,14Z,17Z-Eicosatrienoic Acid + 0.0001 13Z,16Z,19Z-Docosatrienoic Acid + 0.0001 10Z,13Z,16Z,19Z-Docosatetraenoic Acid + 0.0001 12Z,15Z,18Z,21Z-Tetracosatetraenoic Acid + 0.0001 11Z,14Z-Eicosadienoic Acid + 0.0001 13Z,16Z-Docosadienoic Acid + 0.0001 10Z,13Z,16Z-Docosatriynoic Acid  (cytosol) Closed in the default model.

44. HMR_0687, EC 3.2.1.45
   Fatty-Acid-Ld-Tg3-Pool => 0.0022 Adrenic Acid + 0.0264 Arachidonate + 0.0001 Arachidic Acid + 0.0038 Docosapentaenoic Acid + 0.0221 Cervonic Acid, C22:6 N-3 + 0.0011 (4Z,7Z,10Z,13Z,16Z)-Docosa-4,7,10,13,16-Pentaenoic Acid + 0.0141 Dihomo-Gamma-Linolenate + 0.0001 Omega-3-Arachidonic Acid + 0.0001 (9E)-Octadecenoic Acid + 0.0001 Dodecanoic Acid + 0.003 Tetradecanoic Acid + 0.0001 9E-Tetradecenoic Acid (N-C14:1) + 0.0849 Hexadecanoate (N-C16:0) + 0.014 Hexadecenoate (N-C16:1) + 0.0584 Octadecanoate (N-C18:0) + 0.4519 Octadecenoate (N-C18:1) + 0.278 Linoleate + 0.0001 Linoelaidic Acid (All Trans C18:2) + 0.0001 Pentadecanoic Acid + 0.0001 Margaric Acid + 0.0194 Vaccenic Acid + 0.0081 Gamma-Linolenate + 0.0023 Alpha-Linolenate + 0.0026 Stearidonic Acid C18:4, N-3 + 0.0035 Timnodonic Acid C20:5, N-3 + 0.0001 Lignocerate + 0.0001 Nervonic Acid + 0.0001 9Z,12Z,15Z,18Z-Tetracosatetraenoic Acid + 0.0001 6Z,9Z,12Z,15Z,18Z-Tetracosapentaenoic Acid + 0.0001 9Z,12Z,15Z,18Z,21Z-Tetracosapentaenoic Acid + 0.0001 6Z,9Z,12Z,15Z,18Z,21Z-Tetracosahexaenoic Acid + 0.0001 Cerotic Acid + 0.0001 Docosanoic Acid + 0.0001 11-Cis-Eicosenoate + 0.0001 13-Docosenoate + 0.0001 Tridecanoic Acid + 0.0001 7Z-Tetradecenoic Acid + 0.0001 5Z-Tetradecenoic Acid + 0.0001 7Z-Hexadecenoic Acid + 0.0001 10Z-Heptadecenoic Acid + 0.0001 9Z-Heptadecenoic Acid + 0.0001 13Z-Octadecenoic Acid + 0.0001 7Z-Octadecenoic Acid + 0.0001 Nonadecanoic Acid + 0.0001 13Z-Eicosenoic Acid + 0.0001 9Z-Eicosenoic Acid + 0.0001 8Z,11Z-Eicosadienoic Acid + 0.0001 5Z,8Z,11Z-Eicosatrienoic Acid + 0.0001 Heneicosanoic Acid + 0.0001 11Z-Docosenoic Acid + 0.0001 Tricosanoic Acid + 0.0001 17Z-Hexacosenoic Acid + 0.0001 11Z,14Z,17Z-Eicosatrienoic Acid + 0.0001 13Z,16Z,19Z-Docosatrienoic Acid + 0.0001 10Z,13Z,16Z,19Z-Docosatetraenoic Acid + 0.0001 12Z,15Z,18Z,21Z-Tetracosatetraenoic Acid + 0.0001 11Z,14Z-Eicosadienoic Acid + 0.0001 13Z,16Z-Docosadienoic Acid + 0.0001 10Z,13Z,16Z-Docosatriynoic Acid  (cytosol) Closed in the default model.

45. HMR_0688, EC 3.1.6.8
   Fatty-Acid-Ld-Pc-Pool => 0.0011 Adrenic Acid + 0.0709 Arachidonate + 0.0005 Arachidic Acid + 0.0056 Docosapentaenoic Acid + 0.0252 Cervonic Acid, C22:6 N-3 + 0.0039 (4Z,7Z,10Z,13Z,16Z)-Docosa-4,7,10,13,16-Pentaenoic Acid + 0.0228 Dihomo-Gamma-Linolenate + 0.0178 Omega-3-Arachidonic Acid + 0.0005 (9E)-Octadecenoic Acid + 0.0005 Dodecanoic Acid + 0.0054 Tetradecanoic Acid + 0.0005 9E-Tetradecenoic Acid (N-C14:1) + 0.2781 Hexadecanoate (N-C16:0) + 0.0105 Hexadecenoate (N-C16:1) + 0.1271 Octadecanoate (N-C18:0) + 0.1143 Octadecenoate (N-C18:1) + 0.2479 Linoleate + 0.0005 Linoelaidic Acid (All Trans C18:2) + 0.0005 Pentadecanoic Acid + 0.0005 Margaric Acid + 0.0271 Vaccenic Acid + 0.0036 Gamma-Linolenate + 0.0047 Alpha-Linolenate + 0.0026 Stearidonic Acid C18:4, N-3 + 0.0109 Timnodonic Acid C20:5, N-3 + 0.0005 Lignocerate + 0.0005 Nervonic Acid + 0.0005 9Z,12Z,15Z,18Z-Tetracosatetraenoic Acid + 0.0005 6Z,9Z,12Z,15Z,18Z-Tetracosapentaenoic Acid + 0.0005 9Z,12Z,15Z,18Z,21Z-Tetracosapentaenoic Acid + 0.0005 6Z,9Z,12Z,15Z,18Z,21Z-Tetracosahexaenoic Acid + 0.0005 Cerotic Acid + 0.0005 Docosanoic Acid + 0.0005 11-Cis-Eicosenoate + 0.0005 13-Docosenoate + 0.0005 Tridecanoic Acid + 0.0005 7Z-Tetradecenoic Acid + 0.0005 5Z-Tetradecenoic Acid + 0.0005 7Z-Hexadecenoic Acid + 0.0005 10Z-Heptadecenoic Acid + 0.0005 9Z-Heptadecenoic Acid + 0.0005 13Z-Octadecenoic Acid + 0.0005 7Z-Octadecenoic Acid + 0.0005 Nonadecanoic Acid + 0.0005 13Z-Eicosenoic Acid + 0.0005 9Z-Eicosenoic Acid + 0.0005 8Z,11Z-Eicosadienoic Acid + 0.0005 5Z,8Z,11Z-Eicosatrienoic Acid + 0.0005 Heneicosanoic Acid + 0.0005 11Z-Docosenoic Acid + 0.0005 Tricosanoic Acid + 0.0005 17Z-Hexacosenoic Acid + 0.0005 11Z,14Z,17Z-Eicosatrienoic Acid + 0.0005 13Z,16Z,19Z-Docosatrienoic Acid + 0.0005 10Z,13Z,16Z,19Z-Docosatetraenoic Acid + 0.0005 12Z,15Z,18Z,21Z-Tetracosatetraenoic Acid + 0.0005 11Z,14Z-Eicosadienoic Acid + 0.0005 13Z,16Z-Docosadienoic Acid + 0.0005 10Z,13Z,16Z-Docosatriynoic Acid  (cytosol) Closed in the default model.

46. HMR_0689, EC 2.8.2.11
   Fatty-Acid-Ld-Pe-Pool => 0.0007 Adrenic Acid + 0.2125 Arachidonate + 0.0005 Arachidic Acid + 0.0067 Docosapentaenoic Acid + 0.0459 Cervonic Acid, C22:6 N-3 + 0.0052 (4Z,7Z,10Z,13Z,16Z)-Docosa-4,7,10,13,16-Pentaenoic Acid + 0.0411 Dihomo-Gamma-Linolenate + 0.0163 Omega-3-Arachidonic Acid + 0.0005 (9E)-Octadecenoic Acid + 0.0005 Dodecanoic Acid + 0.0319 Tetradecanoic Acid + 0.0005 9E-Tetradecenoic Acid (N-C14:1) + 0.1243 Hexadecanoate (N-C16:0) + 0.0327 Hexadecenoate (N-C16:1) + 0.1983 Octadecanoate (N-C18:0) + 0.0619 Octadecenoate (N-C18:1) + 0.1312 Linoleate + 0.0005 Linoelaidic Acid (All Trans C18:2) + 0.0005 Pentadecanoic Acid + 0.0005 Margaric Acid + 0.0285 Vaccenic Acid + 0.0011 Gamma-Linolenate + 0.0166 Alpha-Linolenate + 0.0025 Stearidonic Acid C18:4, N-3 + 0.0221 Timnodonic Acid C20:5, N-3 + 0.0005 Lignocerate + 0.0005 Nervonic Acid + 0.0005 9Z,12Z,15Z,18Z-Tetracosatetraenoic Acid + 0.0005 6Z,9Z,12Z,15Z,18Z-Tetracosapentaenoic Acid + 0.0005 9Z,12Z,15Z,18Z,21Z-Tetracosapentaenoic Acid + 0.0005 6Z,9Z,12Z,15Z,18Z,21Z-Tetracosahexaenoic Acid + 0.0005 Cerotic Acid + 0.0005 Docosanoic Acid + 0.0005 11-Cis-Eicosenoate + 0.0005 13-Docosenoate + 0.0005 Tridecanoic Acid + 0.0005 7Z-Tetradecenoic Acid + 0.0005 5Z-Tetradecenoic Acid + 0.0005 7Z-Hexadecenoic Acid + 0.0005 10Z-Heptadecenoic Acid + 0.0005 9Z-Heptadecenoic Acid + 0.0005 13Z-Octadecenoic Acid + 0.0005 7Z-Octadecenoic Acid + 0.0005 Nonadecanoic Acid + 0.0005 13Z-Eicosenoic Acid + 0.0005 9Z-Eicosenoic Acid + 0.0005 8Z,11Z-Eicosadienoic Acid + 0.0005 5Z,8Z,11Z-Eicosatrienoic Acid + 0.0005 Heneicosanoic Acid + 0.0005 11Z-Docosenoic Acid + 0.0005 Tricosanoic Acid + 0.0005 17Z-Hexacosenoic Acid + 0.0005 11Z,14Z,17Z-Eicosatrienoic Acid + 0.0005 13Z,16Z,19Z-Docosatrienoic Acid + 0.0005 10Z,13Z,16Z,19Z-Docosatetraenoic Acid + 0.0005 12Z,15Z,18Z,21Z-Tetracosatetraenoic Acid + 0.0005 11Z,14Z-Eicosadienoic Acid + 0.0005 13Z,16Z-Docosadienoic Acid + 0.0005 10Z,13Z,16Z-Docosatriynoic Acid  (cytosol) Closed in the default model.

Subsystem: Exchange/demand reaction